One subsystem of Photobacterium_profundum_SS9_SEED_model (yw595/SEED), a genome-scale metabolic model of Photobacterium profundum SS9: 4 reactions and 4 genes.

reaction | equation | compartment | EC | gene rule | PMID
Lactose galactohydrolase | H2O + LACT <-> D-Glucose + Galactose | cytosol | 3.2.1.23 | peg.38 | -
alpha-D-Glucose 1-epimerase | D-Glucose <-> beta-D-Glucose | cytosol | 5.1.3.3 | peg.4348 | -
ATP:D-galactose 1-phosphotransferase | ATP + Galactose <-> ADP + D-Galactose 1-phosphate | cytosol | 2.7.1.6 | peg.4349 | -
UTP:alpha-D-hexose-1-phosphate uridylyltransferase | UTP + D-Galactose 1-phosphate <-> PPi + UDP-galactose | cytosol | 2.7.7.10 | peg.4350 | -

Genes: peg.38, peg.4350, peg.4348, peg.4349

Subsystem: Lactose and Galactose Uptake and Utilization